AGORA2 Streptococcus pneumoniae SPN034156, a genome-scale metabolic model of Streptococcus pneumoniae SPN034156: subsystems with one or two reactions

Benzoate degradation
- 2-Hydroxymuconate ⇌ 4-Oxalocrotonate in the cytosol. 4-oxalocrotonate tautomerase (EC 5.3.2.6), encoded by SPN034156_RS00020.

Butanoate metabolism
- (S)-2-Acetolactate + H+ → (R)-Acetoin + CO2 in the cytosol. acetolactate decarboxylase (EC 4.1.1.5), encoded by SPN034156_RS01640.
- (R)-Acetoin + CoA + NAD+ ⇌ Acetaldehyde + Acetyl-CoA + H+ + NADH in the cytosol. acetoin dehydrogenase complex (EC 2.3.1.190), encoded by SPN034156_RS00705 and SPN034156_RS00695 and SPN034156_RS00690 and SPN034156_RS00700.

Fatty acid oxidation
- acyl carrier protein + Acetyl-CoA ⇌ Acetyl-ACP + CoA in the cytosol. Acetyl Coenzyme A Acp Transacylase (EC 2.3.1.38), encoded by SPN034156_RS08135 and SPN034156_RS08110.
- acyl carrier protein + Malonyl-CoA ⇌ CoA + Malonyl-[acyl-carrier protein] in the cytosol. Malonyl Coenzyme A-Acp Transacylase (EC 2.3.1.85), encoded by SPN034156_RS08125.

Ascorbate and aldarate metabolism
- L-ascorbate-6-phosphate + H2O → 3-keto-L-gulonate-6-phosphate + H+ in the cytosol. L-ascorbate 6-phosphate lactonase (EC 3.1.1.-), encoded by SPN034156_RS04860.

Biotin metabolism
- Holocarboxylase (biotin covalent bound to Lys residue of apoC) + ATP + Bicarbonate → ADP + Carboxybiotin-carboxyl-carrier protein + H+ + phosphate in the cytosol. biotin-carboxyl-carrier-protein:carbon-dioxide ligase (ADP-forming), encoded by SPN034156_RS08150 and SPN034156_RS04030 and SPN034156_RS08140 and unknown gene.

Citric acid cycle
- Fumarate + Menaquinol 8 → Menaquinone 8 + Succinate in the cytosol. fumarate reductase (EC 1.3.99.1), no gene assigned.
- 2-Demethylmenaquinol 8 + Fumarate → 2-Demethylmenaquinone 8 + Succinate in the cytosol. fumarate reductase (EC 1.3.99.1), no gene assigned.

tRNA Charging
- L-Glutamyl-tRNA(Glu) + H+ + NADPH → L-Glutamate 1-semialdehyde + NADP+ + tRNA (Glu) in the cytosol. glutamyl-tRNA reductase (EC 1.2.1.70), no gene assigned.
- ATP + L-glutamate + tRNA (Glu) → AMP + L-Glutamyl-tRNA(Glu) + Diphosphate in the cytosol. Glutamyl-tRNA synthetase (EC 6.1.1.17), encoded by SPN034156_RS05135.

Miscellaneous
- CO2 + H2O ⇌ H+ + Bicarbonate in the cytosol. Carboxylic Acid Dissociation (EC 4.2.1.1), encoded by SPN034156_RS06365.

Biosynthesis of siderophore group nonribosomal peptides
- H2O + Isochorismate → 2,3-Dihydro-2,3-dihydroxybenzoate + Pyruvate in the cytosol. isochorismatase (EC 3.3.2.1), encoded by SPN034156_RS03375.

Glyoxylate and dicarboxylate metabolism
- 2-phosphonatoglycolate(3-) + H2O → glycolate + phosphate in the cytosol. Phosphoglycolate Phosphatase (EC 3.1.3.18), encoded by SPN034156_RS06730.

Oxidative phosphorylation
- H2O + Diphosphate → H+ + 2 phosphate in the cytosol. Inorganic Diphosphatase (EC 3.6.1.1), encoded by SPN034156_RS02330.

Lipoate metabolism
- ATP + Lipoate ⇌ lipoyl-AMP(1-) + Diphosphate in the cytosol. RE1944 (EC 2.3.1.65), encoded by SPN034156_RS00685.

ROS detoxification
- 2 H+ + 2 superoxide → Hydrogen peroxide + O2 in the cytosol. Superoxide Dismutase (EC 1.15.1.1), encoded by SPN034156_RS09620.
- Hydrogen peroxide + Reduced thioredoxin → 2 H2O + Oxidized thioredoxin in the cytosol. hydrogen peroxide reductase (thioredoxin) (EC 1.11.1.7), encoded by SPN034156_RS03435.

Others
- H2O + Peptide-L-methionine + Oxidized thioredoxin ⇌ Peptide-L-methionine (R)-S-oxide + Reduced thioredoxin in the cytosol. Peptide-methionine thioredoxin-disulfide S-oxidoreductase, encoded by SPN034156_RS01475 or SPN034156_RS09165.

Sulfur metabolism
- H+ + NADPH + Oxidized thioredoxin ⇌ NADP+ + Reduced thioredoxin in the cytosol. Thioredoxin reductase (EC 1.8.1.9), encoded by SPN034156_RS02480 or SPN034156_RS01970.

Methane metabolism
- formaldehyde + D-xylulose 5-phosphate(2-) ⇌ glycerone + Glyceraldehyde 3-phosphate in the cytosol. D-Xylulose-5-phosphate:formaldehyde glycolaldehydetransferase, no gene assigned.

Unassigned
- ATP + D-glycerate → 3-Phospho-D-glycerate + ADP + H+ in the cytosol. ATP:(R)-Glycerate 3-Phosphotransferase Ec:2.7.1.31, encoded by SPN034156_RS08695 or SPN034156_RS00605 or SPN034156_RS06135.